One subsystem of Path2Models BMID000000141543, a genome-scale metabolic model of Pelodictyon luteolum (strain DSM 273): 2 reactions and 5 genes.
The model assigns no subsystems; reactions are grouped by the KEGG pathway of their KEGG reaction, so a group may be only a fragment of its pathway. Arrows are two-way because the pipeline did not curate directions.

1. L-Phenylalanine:2-oxoglutarate aminotransferase, EC 2.6.1.1, 2.6.1.24, 2.6.1.42, 2.6.1.5, 2.6.1.57, 2.6.1.58, 2.6.1.60, 2.6.1.7, 2.6.1.9
   2-oxoglutarate + L-phenylalanine ⇌ keto-phenylpyruvate + L-glutamate  (intracellular)
   Genes: Plut_1206 or Plut_1189 or MetaCyc_GHDM_1197_MONOMER or MetaCyc_GHDM_1363_MONOMER or MetaCyc_GHDM_1113_MONOMER

2. L-phenylalanine:pyruvate aminotransferase, EC 2.6.1.58
   pyruvate + L-phenylalanine ⇌ keto-phenylpyruvate + L-alanine zwitterion  (intracellular)
   Genes: Plut_1189 or Plut_1206

Subsystem: Tropane, piperidine and pyridine alkaloid biosynthesis